AGORA2 Enterococcus faecalis WH257, a genome-scale metabolic model of Enterococcus faecalis WH257: subsystems with one or two reactions

Benzoate degradation
- 2-Hydroxymuconate <=> 4-Oxalocrotonate in the cytosol. 4-oxalocrotonate tautomerase (EC 5.3.2.6), encoded by UCU_RS15680.

Aminobenzoate degradation
- 4-nitrophenyl phosphate(2-) + H2O => H+ + phosphate + 4-Hydroxynitrobenzene, p-Nitrophenol in the cytosol. 4-Nitrophenyl phosphate phosphohydrolase (EC 3.1.3.1, 3.1.3.2, 3.1.3.41), encoded by UCU_RS16645.

Ascorbate and aldarate metabolism
- L-ascorbate-6-phosphate + H2O => 3-keto-L-gulonate-6-phosphate + H+ in the cytosol. L-ascorbate 6-phosphate lactonase (EC 3.1.1.-), encoded by UCU_RS07675.

Beta-alanine metabolism
- L-aspartate + H+ => beta-alanine + CO2 in the cytosol. Aspartate 1-Decarboxylase (EC 4.1.1.11, 4.1.1.15), encoded by 1158628.3.1670.peg.

Nucleotide sugar metabolism
- dTTP + D-Glucose 1-phosphate + H+ => dTDP-glucose(2-) + Diphosphate in the cytosol. Glucose-1-Phosphate Thymidylyltransferase (EC 2.7.7.24), encoded by UCU_RS12595.
- dTDP-glucose(2-) => dTDP-4-dehydro-6-deoxy-alpha-D-glucose(2-) + H2O in the cytosol. DTDPglucose 4, 6-Dehydratase (EC 4.2.1.46), encoded by UCU_RS12500 or UCU_RS12585.

Heparan sulfate degradation
- H2O + Lactulose => D-Fructose + D-Galactose in the cytosol. B-galactosidase (Lactulose), encoded by 1158628.3.1663_15.peg.

tRNA Charging
- L-Glutamyl-tRNA(Glu) + H+ + NADPH => L-Glutamate 1-semialdehyde + NADP+ + tRNA (Glu) in the cytosol. glutamyl-tRNA reductase (EC 1.2.1.70), no gene assigned.
- ATP + L-glutamate + tRNA (Glu) => AMP + L-Glutamyl-tRNA(Glu) + Diphosphate in the cytosol. Glutamyl-tRNA synthetase (EC 6.1.1.17), encoded by UCU_RS18710.

Tetrahydrobiopterin metabolism
- GTP + H2O => 7,8-dihydroneopterin 3-triphosphate(4-) + Formate + H+ in the cytosol. GTP Cyclohydrolase I (EC 3.5.4.16), encoded by 1158628.3.2996_1.peg.

Miscellaneous
- CO2 + H2O <=> H+ + Bicarbonate in the cytosol. Carboxylic Acid Dissociation (EC 4.2.1.1), no gene assigned.

Selenoamino acid metabolism
- H2O + selenomethionine <=> 2-Oxobutanoate + Methaneselenol + Ammonium in the cytosol. Cystathionine Gamma-Lyase (EC 4.4.1.1), encoded by 1158628.3.295.peg.
- ATP + H2O + Selenide => AMP + phosphate + Selenophosphate in the cytosol. Selenophosphate Synthase (EC 2.7.9.3), encoded by UCU_RS13825.

Biosynthesis of siderophore group nonribosomal peptides
- H2O + Isochorismate => 2,3-Dihydro-2,3-dihydroxybenzoate + Pyruvate in the cytosol. isochorismatase (EC 3.3.2.1), encoded by UCU_RS17215.

Unassigned
- H+ + Oxaloacetate => CO2 + Pyruvate in the cytosol. Oxaloacetate Decarboxylase (EC 1.1.1.38, 1.1.1.40, 4.1.1.-, 4.1.1.3), encoded by UCU_RS18320 or UCU_RS18360 or UCU_RS18355 or UCU_RS18315.
- ATP + D-glycerate => 3-Phospho-D-glycerate + ADP + H+ in the cytosol. ATP:(R)-Glycerate 3-Phosphotransferase Ec:2.7.1.31, encoded by UCU_RS14185.

Oxidative phosphorylation
- H2O + Diphosphate => H+ + 2 phosphate in the cytosol. Inorganic Diphosphatase (EC 3.6.1.1), encoded by UCU_RS10190.

Lipoate metabolism
- ATP + Lipoate <=> lipoyl-AMP(1-) + Diphosphate in the cytosol. RE1944 (EC 2.3.1.65), encoded by UCU_RS05325 or UCU_RS14930.

Lipopolysaccharide biosynthesis
- dTDP-4-dehydro-6-deoxy-L-mannose(2-) + H+ + NADPH <=> dTDP-L-rhamnose + NADP+ in the cytosol. dTDP-4-dehydrorhamnose reductase, reversible (EC 1.1.1.133), encoded by UCU_RS12580.

Others
- H2O + Peptide-L-methionine + Oxidized thioredoxin <=> Peptide-L-methionine (R)-S-oxide + Reduced thioredoxin in the cytosol. Peptide-methionine thioredoxin-disulfide S-oxidoreductase, encoded by UCU_RS17555.

Sulfur metabolism
- H+ + NADPH + Oxidized thioredoxin <=> NADP+ + Reduced thioredoxin in the cytosol. Thioredoxin reductase (EC 1.8.1.9), encoded by UCU_RS08820 or UCU_RS15905.